Pyrimidine synthesis in Lachnospiraceae bacterium sp 5 1 63FAA
Subsystem of AGORA2 Lachnospiraceae bacterium sp 5 1 63FAA, a genome-scale metabolic model of Lachnospiraceae bacterium sp 5 1 63FAA, version 2.01. It holds 23 reactions and 21 genes.
Reactions are grouped by the subsystem they have in other AGORA2 strains.

1. Carbamoyl-Phosphate Synthase (Glutamine-Hydrolysing) (CBPS), EC 6.3.5.5
   2 ATP + L-glutamine + H2O + Bicarbonate => 2 ADP + Carbamoyl phosphate + L-glutamate + 2 H+ + phosphate  (cytoplasm)
   Genes: 658089.3.1290_1.peg or 658089.3.169_1.peg or 658089.3.170_4.peg

2. aspartate carbamoyltransferase (ASPCT), EC 2.1.3.2
   L-aspartate + Carbamoyl phosphate => N-Carbamoyl-L-aspartate + H+ + phosphate  (cytoplasm)
   Genes: 658089.3.1444_5.peg

3. Dihydroorotase (DHORTS), EC 3.5.2.3
   (S)-dihydroorotate + H2O <=> N-Carbamoyl-L-aspartate + H+  (cytoplasm)
   Genes: 658089.3.2444_6.peg

4. CTP Synthase (Glutamine) (CTPS2), EC 6.3.4.2
   ATP + L-glutamine + H2O + UTP => ADP + CTP + L-glutamate + 2 H+ + phosphate  (cytoplasm)
   Genes: 658089.3.2140_19.peg

5. Fumarate dependent DHORD (DHORDfum), EC 1.3.98.1
   (S)-dihydroorotate + Fumarate => Orotate + Succinate  (cytoplasm)
   Genes: 658089.3.275_8.peg

6. Orotidine-5-phosphate pyrophosphate phosphoribosyltransferase (OROTPT), EC 2.4.2.10
   Orotate + 5-Phospho-alpha-D-ribose 1-diphosphate => Orotidine 5-phosphate + Diphosphate  (cytoplasm)
   Genes: 658089.3.927_13.peg

7. Orotidine-5-Phosphate Decarboxylase (OMPDC), EC 4.1.1.23
   H+ + Orotidine 5-phosphate => CO2 + UMP  (cytoplasm)
   Genes: 658089.3.931_14.peg

8. (S)-Dihydroorotateoxygen oxidoreductase (DHORDi), EC 1.3.3.1
   (S)-dihydroorotate + O2 => Hydrogen peroxide + Orotate  (cytoplasm)
   Genes: (658089.3.peg.275 and 658089.3.peg.929) or (658089.3.peg.929 and 658089.3.peg.930)

9. Uridine Kinase (ATP:Uridine) (URIK1), EC 2.7.1.213, 2.7.1.48
   ATP + Uridine => ADP + H+ + UMP  (cytoplasm)
   Genes: 658089.3.peg.1695 or 658089.3.peg.216

10. cytidine kinase (dCTP:Cytidine) (URIK10), EC 2.7.1.48
   Cytidine + dCTP => CMP + dCDP + H+  (cytoplasm)
   Genes: 658089.3.peg.216

11. cytidine kinase (dUTP:Cytidine) (URIK11), EC 2.7.1.48
   Cytidine + dUTP => CMP + dUDP + H+  (cytoplasm)
   Genes: 658089.3.peg.216

12. cytidine kinase (dATP:Cytidine) (URIK12), EC 2.7.1.48
   Cytidine + dATP => CMP + dADP + H+  (cytoplasm)
   Genes: 658089.3.peg.216

13. cytidine kinase (dGTP:Cytidine) (URIK13), EC 2.7.1.48
   Cytidine + dGTP => CMP + dGDP + H+  (cytoplasm)
   Genes: 658089.3.peg.216

14. cytidine kinase (dTTP:Cytidine) (URIK14), EC 2.7.1.48
   Cytidine + dTTP => CMP + dTDP + H+  (cytoplasm)
   Genes: 658089.3.peg.216

15. uridine kinase (GTP:Uridine) (URIK2), EC 2.7.1.48
   GTP + Uridine => GDP + H+ + UMP  (cytoplasm)
   Genes: 658089.3.peg.1695 or 658089.3.peg.216

16. uridine kinase (ITP:Uridine) (URIK3), EC 2.7.1.48
   ITP(3-) + Uridine => H+ + IDP(3-) + UMP  (cytoplasm)
   Genes: 658089.3.peg.1695 or 658089.3.peg.216

17. uridine kinase (UTP:Uridine) (URIK4), EC 2.7.1.48
   Uridine + UTP => H+ + UDP + UMP  (cytoplasm)
   Genes: 658089.3.peg.216

18. uridine kinase (dCTP:Uridine) (URIK5), EC 2.7.1.48
   dCTP + Uridine => dCDP + H+ + UMP  (cytoplasm)
   Genes: 658089.3.peg.216

19. uridine kinase (dUTP:Uridine) (URIK6), EC 2.7.1.48
   dUTP + Uridine => dUDP + H+ + UMP  (cytoplasm)
   Genes: 658089.3.peg.216

20. uridine kinase (dATP:Uridine) (URIK7), EC 2.7.1.48
   dATP + Uridine => dADP + H+ + UMP  (cytoplasm)
   Genes: 658089.3.peg.216

21. uridine kinase (dGTP:Uridine) (URIK8), EC 2.7.1.48
   dGTP + Uridine => dGDP + H+ + UMP  (cytoplasm)
   Genes: 658089.3.peg.216

22. uridine kinase (dTTP:Uridine) (URIK9), EC 2.7.1.48
   dTTP + Uridine => dTDP + H+ + UMP  (cytoplasm)
   Genes: 658089.3.peg.216

23. yUMP synthetase (YUMPS), EC 4.2.1.70
   alpha-D-Ribose 5-phosphate + uracil <=> H2O + Pseudouridine 5-phosphate  (cytoplasm)
   Genes: 658089.3.peg.1461 and 658089.3.peg.1462 and 658089.3.peg.1707 and 658089.3.peg.1710 and 658089.3.peg.1788 and 658089.3.peg.2246 and 658089.3.peg.383